Pyrimidine catabolism in Bacteroides cellulosilyticus WH2
Subsystem of AGORA2 Bacteroides cellulosilyticus WH2, a genome-scale metabolic model of Bacteroides cellulosilyticus WH2, version 2.01. It holds 9 reactions and 7 genes.

reaction | equation | compartment | EC | gene rule | PMID
DCMPDA: DCMP Deaminase | dCMP + H2O + H+ <-> dUMP + Ammonium | cytosol | 3.5.4.12 | BWH2_RS0122565 | -
NTD1: 5-Nucleotidase (dUMP) | dUMP + H2O -> Deoxyuridine + phosphate | cytosol | 3.1.3.5, 3.1.3.89 | (BWH2_RS0124795 or BWH2_RS0124800 or BWH2_RS0124175) or BWH2_RS0110330 | -
DUTPDP: DUTP Diphosphatase | dUTP + H2O -> dUMP + H+ + Diphosphate | cytosol | 3.6.1.-, 3.6.1.23, 3.6.1.9 | BWH2_RS0100980 | -
NTD2: 5-Nucleotidase (UMP) | H2O + UMP -> phosphate + Uridine | cytosol | 3.1.3.5 | BWH2_RS0124800 or BWH2_RS0124795 or BWH2_RS0124175 | -
NTD3: 5-Nucleotidase (dCMP) | dCMP + H2O -> Deoxycytidine + phosphate | cytosol | 3.1.3.5, 3.1.3.89 | BWH2_RS0124175 or BWH2_RS0124800 or BWH2_RS0124795 | -
DCYTD: Deoxycytidine Deaminase | Deoxycytidine + H2O + H+ -> Deoxyuridine + Ammonium | cytosol | 3.5.4.5 | BWH2_RS0125795 | -
NTD4: 5-Nucleotidase (CMP) | CMP + H2O -> Cytidine + phosphate | cytosol | 3.1.3.5, 3.1.3.91 | BWH2_RS0124175 or BWH2_RS0124800 or BWH2_RS0124795 | -
CYTD: Cytidine Deaminase | Cytidine + H2O + H+ -> Ammonium + Uridine | cytosol | 3.5.4.5 | BWH2_RS0125795 | -
NTD5: 5-Nucleotidase (dTMP) | dTMP + H2O -> phosphate + Thymidine | cytosol | 3.1.3.35, 3.1.3.5, 3.1.3.89 | BWH2_RS0124175 or BWH2_RS0124795 or BWH2_RS0124800 | -

Genes: BWH2_RS0125795, BWH2_RS0122565, BWH2_RS0100980, BWH2_RS0124795, BWH2_RS0124800, BWH2_RS0124175, BWH2_RS0110330